One subsystem of B_producta (DriesClose/Validation-PaRMMoSaHN), a genome-scale metabolic model of an organism or community that the file does not name: 6 reactions and 2 genes.

- Nicotinate ribonucleotide + Dimethylbenzimidazole ⇌ H+ + Niacin + alpha-Ribazole 5'-phosphate in the cytosol. Nicotinate-nucleotide:dimethylbenzimidazole phospho-D-ribosyltransferase (EC 2.4.2.21), encoded by OCPOBL_05660.
- H2O + alpha-Ribazole 5'-phosphate → Phosphate + alpha-Ribazole in the cytosol. alpha-ribazole 5-phosphate phosphatase (EC 3.1.3.73), no gene assigned.
- alpha-Ribazole + Adenosylcobinamide-GDP ⇌ H+ + GMP + Calomide in the cytosol. Adenosylcobalamin 5'-phosphate synthase (EC 2.7.8.26), encoded by OCPOBL_05670.
- Nicotinate ribonucleotide + 5-hydroxybenzimidazole → H+ + Niacin + N1-(5-Phospho-alpha-D-ribosyl)-5-hydroxybenzimidazole in the cytosol. Nicotinate-nucleotide 5-hydroxybenzimidazole phosphoribosyltransferase (EC 2.4.2.21), encoded by OCPOBL_05660.
- Adenosylcobinamide-GDP + N1-(5-Phospho-alpha-D-ribosyl)-5-hydroxybenzimidazole → H+ + GMP + Coalpha-[alpha-(5-hydroxybenzimidazolyl)]-Cobeta-adenosylcobamide 5'-phosphate in the cytosol. adenosylcobinamide-GDP ribazoletransferase (EC 2.7.8.26), encoded by OCPOBL_05670.
- H2O + Coalpha-[alpha-(5-hydroxybenzimidazolyl)]-Cobeta-adenosylcobamide 5'-phosphate → Phosphate + Coalpha-[alpha-(5-hydroxybenzimidazolyl)]-Cobeta-adenosylcobamide in the cytosol. adenosylcobalamin/?-ribazole phosphatase (EC 3.1.3.73), no gene assigned.

Genes: OCPOBL_05660, OCPOBL_05670

Subsystem: 2-methyladeninyl adenosylcobamide biosynthesis from adenosylcobinamide-GDP